Chondroitin / heparan sulfate biosynthesis in Homo sapiens
Subsystem of ecModel_batch (SysBioChalmers/EnzymeConstrained_humanModels), a genome-scale metabolic model of Homo sapiens. It holds 114 reactions and 29 genes.

- L-serine [endoplasmic reticulum] + UDP-xylose [endoplasmic reticulum] + 0.0076523 prot_Q9H1B5 [extracellular] => H+ [endoplasmic reticulum] + UDP [endoplasmic reticulum] + Xyl-L-Ser [endoplasmic reticulum]. (No1), encoded by XYLT2.
- UDP-galactose [Golgi apparatus] + Xyl-L-Ser [Golgi apparatus] + 5.4616e-08 prot_Q9UBV7 [extracellular] => Gal-Xyl-L-Ser [Golgi apparatus] + H+ [Golgi apparatus] + UDP [Golgi apparatus]. (No1), encoded by B4GALT7.
- Gal-Xyl-L-Ser [Golgi apparatus] + UDP-galactose [Golgi apparatus] + 5.4616e-08 prot_Q96L58 [extracellular] => Gal2-Xyl-L-Ser [Golgi apparatus] + H+ [Golgi apparatus] + UDP [Golgi apparatus]. (No1), encoded by B3GALT6.
- Gal2-Xyl-L-Ser [Golgi apparatus] + UDP-glucuronate [Golgi apparatus] + 0.00013072 prot_O94766 [extracellular] => 3-beta-D-glucuronosyl-3-beta-D-galactosyl-4-beta-D-galactosyl-O-beta-D-xylosylprotein [Golgi apparatus] + H+ [Golgi apparatus] + UDP [Golgi apparatus]. (No1), encoded by B3GAT3.
- 3-beta-D-glucuronosyl-3-beta-D-galactosyl-4-beta-D-galactosyl-O-beta-D-xylosylprotein + UDP-N-acetyl-D-galactosamine => pmet_HMR_7206 in the Golgi apparatus. (arm), encoded by CSGALNACT1 or CSGALNACT2.
- pmet_HMR_7206 [Golgi apparatus] + 8.0051e-05 prot_Q8TDX6 [extracellular] => chondroitin sulfate precursor (GalNAc-GlcA-(Gal)2-Xyl-L-Ser (protein)) [Golgi apparatus] + H+ [Golgi apparatus] + UDP [Golgi apparatus]. (No1), encoded by CSGALNACT1.
- chondroitin sulfate precursor (GalNAc-GlcA-(Gal)2-Xyl-L-Ser (protein)) + 2 PAPS => pmet_HMR_7491 in the Golgi apparatus. (arm), encoded by CHST12 or CHST14 or CHST11.
- pmet_HMR_7491 [Golgi apparatus] + 55.5556 prot_Q9NRB3 [extracellular] => chondroitin sulfate A (GalNAc4S-GlcA), B (IdoA2S-GalNAc4S), and E (GalNAc4,6diS-GlcA), precursor 1 [Golgi apparatus] + 2 H+ [Golgi apparatus] + 2 PAP [Golgi apparatus]. (No1), encoded by CHST12.
- chondroitin sulfate A (GalNAc4S-GlcA), B (IdoA2S-GalNAc4S), and E (GalNAc4,6diS-GlcA), precursor 1 [Golgi apparatus] + 2 PAPS [Golgi apparatus] + 1.0769 prot_Q9NS84 [extracellular] => chondroitin sulfate E (GalNAc4,6diS-GlcA), precursor 2 [Golgi apparatus] + 2 H+ [Golgi apparatus] + 2 PAP [Golgi apparatus]. (No1), encoded by CHST7.
- chondroitin sulfate E (GalNAc4,6diS-GlcA), precursor 2 + UDP-glucuronate => pmet_HMR_7493 in the Golgi apparatus. (arm), encoded by CHPF2 or CHPF or CHSY1.
- pmet_HMR_7493 [Golgi apparatus] + 5.0875e-08 prot_Q9P2E5 [extracellular] => chondroitin sulfate E (GalNAc4,6diS-GlcA), precursor 3 [Golgi apparatus] + H+ [Golgi apparatus] + UDP [Golgi apparatus]. (No1), encoded by CHPF2.
- chondroitin sulfate E (GalNAc4,6diS-GlcA), precursor 3 + UDP-N-acetylglucosamine => pmet_HMR_7494 in the Golgi apparatus. (arm), encoded by CHPF or CHSY1 or CSGALNACT1 or CSGALNACT2.
- 0.002451 prot_Q8IZ52 [extracellular] + pmet_HMR_7494 [Golgi apparatus] => chondroitin sulfate E (GalNAc4,6diS-GlcA), precursor 4 [Golgi apparatus] + H+ [Golgi apparatus] + UDP [Golgi apparatus]. (No1), encoded by CHPF.
- chondroitin sulfate E (GalNAc4,6diS-GlcA), precursor 4 + PAPS => pmet_HMR_7551 in the Golgi apparatus. (arm), encoded by CHST12 or CHST14 or CHST11.
- 55.5556 prot_Q9NRB3 [extracellular] + pmet_HMR_7551 [Golgi apparatus] => chondroitin sulfate E (GalNAc4,6diS-GlcA), precursor 5a [Golgi apparatus] + H+ [Golgi apparatus] + PAP [Golgi apparatus]. (No1), encoded by CHST12.
- chondroitin sulfate E (GalNAc4,6diS-GlcA), precursor 5a [Golgi apparatus] + PAPS [Golgi apparatus] + 1.0769 prot_Q9NS84 [extracellular] => chondroitin sulfate E (GalNAc4,6diS-GlcA) proteoglycan [Golgi apparatus] + H+ [Golgi apparatus] + PAP [Golgi apparatus]. (No1), encoded by CHST7.
- 0.00053419 prot_Q8NCH0 [extracellular] + pmet_HMR_7551 [Golgi apparatus] => chondroitin sulfate E (GalNAc4,6diS-GlcA), precursor 5a [Golgi apparatus] + H+ [Golgi apparatus] + PAP [Golgi apparatus]. (No2), encoded by CHST14.
- 55.5556 prot_Q9NPF2 [extracellular] + pmet_HMR_7551 [Golgi apparatus] => chondroitin sulfate E (GalNAc4,6diS-GlcA), precursor 5a [Golgi apparatus] + H+ [Golgi apparatus] + PAP [Golgi apparatus]. (No3), encoded by CHST11.
- chondroitin sulfate E (GalNAc4,6diS-GlcA), precursor 4 + PAPS => pmet_HMR_7552 in the Golgi apparatus. (arm), encoded by CHST3 or CHST7 or CHST15.
- 1.0769 prot_Q7LGC8 [extracellular] + pmet_HMR_7552 [Golgi apparatus] => chondroitin sulfate E (GalNAc4,6diS-GlcA), precursor 5b [Golgi apparatus] + H+ [Golgi apparatus] + PAP [Golgi apparatus]. (No1), encoded by CHST3.
- 1.0769 prot_Q9NS84 [extracellular] + pmet_HMR_7552 [Golgi apparatus] => chondroitin sulfate E (GalNAc4,6diS-GlcA), precursor 5b [Golgi apparatus] + H+ [Golgi apparatus] + PAP [Golgi apparatus]. (No2), encoded by CHST7.
- 0.00053419 prot_Q7LFX5 [extracellular] + pmet_HMR_7552 [Golgi apparatus] => chondroitin sulfate E (GalNAc4,6diS-GlcA), precursor 5b [Golgi apparatus] + H+ [Golgi apparatus] + PAP [Golgi apparatus]. (No3), encoded by CHST15.
- 0.002451 prot_Q86X52 [extracellular] + pmet_HMR_7494 [Golgi apparatus] => chondroitin sulfate E (GalNAc4,6diS-GlcA), precursor 4 [Golgi apparatus] + H+ [Golgi apparatus] + UDP [Golgi apparatus]. (No2), encoded by CHSY1.
- 0.00029869 prot_Q8TDX6 [extracellular] + pmet_HMR_7494 [Golgi apparatus] => chondroitin sulfate E (GalNAc4,6diS-GlcA), precursor 4 [Golgi apparatus] + H+ [Golgi apparatus] + UDP [Golgi apparatus]. (No3), encoded by CSGALNACT1.
- 0.00029869 prot_Q8N6G5 [extracellular] + pmet_HMR_7494 [Golgi apparatus] => chondroitin sulfate E (GalNAc4,6diS-GlcA), precursor 4 [Golgi apparatus] + H+ [Golgi apparatus] + UDP [Golgi apparatus]. (No4), encoded by CSGALNACT2.
- pmet_HMR_7493 [Golgi apparatus] + 0.002451 prot_Q8IZ52 [extracellular] => chondroitin sulfate E (GalNAc4,6diS-GlcA), precursor 3 [Golgi apparatus] + H+ [Golgi apparatus] + UDP [Golgi apparatus]. (No2), encoded by CHPF.
- pmet_HMR_7493 [Golgi apparatus] + 0.002451 prot_Q86X52 [extracellular] => chondroitin sulfate E (GalNAc4,6diS-GlcA), precursor 3 [Golgi apparatus] + H+ [Golgi apparatus] + UDP [Golgi apparatus]. (No3), encoded by CHSY1.
- chondroitin sulfate A (GalNAc4S-GlcA), B (IdoA2S-GalNAc4S), and E (GalNAc4,6diS-GlcA), precursor 1 + UDP-glucuronate => pmet_HMR_7495 in the Golgi apparatus. (arm), encoded by CHPF2 or CHPF or CHSY1.
- 5.0875e-08 prot_Q9P2E5 [extracellular] + pmet_HMR_7495 [Golgi apparatus] => chondroitin sulfate A (GalNAc4S-GlcA) and B (IdoA2S-GalNAc4S), precursor 2 [Golgi apparatus] + H+ [Golgi apparatus] + UDP [Golgi apparatus]. (No1), encoded by CHPF2.
- chondroitin sulfate A (GalNAc4S-GlcA) and B (IdoA2S-GalNAc4S), precursor 2 + UDP-N-acetylglucosamine => pmet_HMR_7496 in the Golgi apparatus. (arm), encoded by CHPF or CHSY1 or CSGALNACT1 or CSGALNACT2.
- 0.002451 prot_Q8IZ52 [extracellular] + pmet_HMR_7496 [Golgi apparatus] => chondroitin sulfate A (GalNAc4S-GlcA) and B (IdoA2S-GalNAc4S), precursor 3 [Golgi apparatus] + H+ [Golgi apparatus] + UDP [Golgi apparatus]. (No1), encoded by CHPF.
- chondroitin sulfate A (GalNAc4S-GlcA) and B (IdoA2S-GalNAc4S), precursor 3 => chondroitin sulfate B (IdoA2S-GalNAc4S), precursor 4 in the Golgi apparatus. HMR_7497, no gene assigned.
- chondroitin sulfate B (IdoA2S-GalNAc4S), precursor 4 + PAPS => pmet_HMR_7509 in the Golgi apparatus. (arm), encoded by CHST12 or CHST14 or CHST11.
- 55.5556 prot_Q9NRB3 [extracellular] + pmet_HMR_7509 [Golgi apparatus] => chondroitin sulfate B (IdoA2S-GalNAc4s), precursor 5 [Golgi apparatus] + H+ [Golgi apparatus] + PAP [Golgi apparatus]. (No1), encoded by CHST12.
- chondroitin sulfate B (IdoA2S-GalNAc4s), precursor 5 + PAPS => pmet_HMR_7510 in the Golgi apparatus. (arm), encoded by DSE or UST.
- pmet_HMR_7510 [Golgi apparatus] + 2.3148e-08 prot_Q9UL01 [extracellular] => chondroitin sulfate B - dermatan sulfate (IdoA2S-GalNAc4S) proteoglycan [Golgi apparatus] + H+ [Golgi apparatus] + PAP [Golgi apparatus]. (No1), encoded by DSE.
- 0.00053419 prot_Q9Y2C2 [extracellular] + pmet_HMR_7510 [Golgi apparatus] => chondroitin sulfate B - dermatan sulfate (IdoA2S-GalNAc4S) proteoglycan [Golgi apparatus] + H+ [Golgi apparatus] + PAP [Golgi apparatus]. (No2), encoded by UST.
- 0.00053419 prot_Q8NCH0 [extracellular] + pmet_HMR_7509 [Golgi apparatus] => chondroitin sulfate B (IdoA2S-GalNAc4s), precursor 5 [Golgi apparatus] + H+ [Golgi apparatus] + PAP [Golgi apparatus]. (No2), encoded by CHST14.
- 55.5556 prot_Q9NPF2 [extracellular] + pmet_HMR_7509 [Golgi apparatus] => chondroitin sulfate B (IdoA2S-GalNAc4s), precursor 5 [Golgi apparatus] + H+ [Golgi apparatus] + PAP [Golgi apparatus]. (No3), encoded by CHST11.
- chondroitin sulfate A (GalNAc4S-GlcA) and B (IdoA2S-GalNAc4S), precursor 3 + PAPS => pmet_HMR_7498 in the Golgi apparatus. (arm), encoded by CHST12 or CHST14 or CHST11.
- 55.5556 prot_Q9NRB3 [extracellular] + pmet_HMR_7498 [Golgi apparatus] => chondroitin sulfate A (GalNAc4S-GlcA) proteoglycan [Golgi apparatus] + H+ [Golgi apparatus] + PAP [Golgi apparatus]. (No1), encoded by CHST12.
- 0.00053419 prot_Q8NCH0 [extracellular] + pmet_HMR_7498 [Golgi apparatus] => chondroitin sulfate A (GalNAc4S-GlcA) proteoglycan [Golgi apparatus] + H+ [Golgi apparatus] + PAP [Golgi apparatus]. (No2), encoded by CHST14.
- 55.5556 prot_Q9NPF2 [extracellular] + pmet_HMR_7498 [Golgi apparatus] => chondroitin sulfate A (GalNAc4S-GlcA) proteoglycan [Golgi apparatus] + H+ [Golgi apparatus] + PAP [Golgi apparatus]. (No3), encoded by CHST11.
- 0.002451 prot_Q86X52 [extracellular] + pmet_HMR_7496 [Golgi apparatus] => chondroitin sulfate A (GalNAc4S-GlcA) and B (IdoA2S-GalNAc4S), precursor 3 [Golgi apparatus] + H+ [Golgi apparatus] + UDP [Golgi apparatus]. (No2), encoded by CHSY1.
- 0.00029869 prot_Q8TDX6 [extracellular] + pmet_HMR_7496 [Golgi apparatus] => chondroitin sulfate A (GalNAc4S-GlcA) and B (IdoA2S-GalNAc4S), precursor 3 [Golgi apparatus] + H+ [Golgi apparatus] + UDP [Golgi apparatus]. (No3), encoded by CSGALNACT1.
- 0.00029869 prot_Q8N6G5 [extracellular] + pmet_HMR_7496 [Golgi apparatus] => chondroitin sulfate A (GalNAc4S-GlcA) and B (IdoA2S-GalNAc4S), precursor 3 [Golgi apparatus] + H+ [Golgi apparatus] + UDP [Golgi apparatus]. (No4), encoded by CSGALNACT2.
- 0.002451 prot_Q8IZ52 [extracellular] + pmet_HMR_7495 [Golgi apparatus] => chondroitin sulfate A (GalNAc4S-GlcA) and B (IdoA2S-GalNAc4S), precursor 2 [Golgi apparatus] + H+ [Golgi apparatus] + UDP [Golgi apparatus]. (No2), encoded by CHPF.
- 0.002451 prot_Q86X52 [extracellular] + pmet_HMR_7495 [Golgi apparatus] => chondroitin sulfate A (GalNAc4S-GlcA) and B (IdoA2S-GalNAc4S), precursor 2 [Golgi apparatus] + H+ [Golgi apparatus] + UDP [Golgi apparatus]. (No3), encoded by CHSY1.
- pmet_HMR_7491 [Golgi apparatus] + 0.00053419 prot_Q8NCH0 [extracellular] => chondroitin sulfate A (GalNAc4S-GlcA), B (IdoA2S-GalNAc4S), and E (GalNAc4,6diS-GlcA), precursor 1 [Golgi apparatus] + 2 H+ [Golgi apparatus] + 2 PAP [Golgi apparatus]. (No2), encoded by CHST14.
- pmet_HMR_7491 [Golgi apparatus] + 55.5556 prot_Q9NPF2 [extracellular] => chondroitin sulfate A (GalNAc4S-GlcA), B (IdoA2S-GalNAc4S), and E (GalNAc4,6diS-GlcA), precursor 1 [Golgi apparatus] + 2 H+ [Golgi apparatus] + 2 PAP [Golgi apparatus]. (No3), encoded by CHST11.
- chondroitin sulfate precursor (GalNAc-GlcA-(Gal)2-Xyl-L-Ser (protein)) + 2 PAPS => pmet_HMR_7519 in the Golgi apparatus. (arm), encoded by CHST3 or CHST7 or CHST15.
- pmet_HMR_7519 [Golgi apparatus] + 1.0769 prot_Q7LGC8 [extracellular] => chondroitin sulfate C (GalNAc6S-GlcA) and D (GlcNAc6S-GlcA2S), precursor 1 [Golgi apparatus] + 2 H+ [Golgi apparatus] + 2 PAP [Golgi apparatus]. (No1), encoded by CHST3.
- chondroitin sulfate C (GalNAc6S-GlcA) and D (GlcNAc6S-GlcA2S), precursor 1 + UDP-glucuronate => pmet_HMR_7520 in the Golgi apparatus. (arm), encoded by CHPF2 or CHPF or CHSY1.
- 5.0875e-08 prot_Q9P2E5 [extracellular] + pmet_HMR_7520 [Golgi apparatus] => chondroitin sulfate C (GalNAc6S-GlcA), precursor 2 [Golgi apparatus] + H+ [Golgi apparatus] + UDP [Golgi apparatus]. (No1), encoded by CHPF2.
- chondroitin sulfate C (GalNAc6S-GlcA), precursor 2 + UDP-N-acetylglucosamine => pmet_HMR_7521 in the Golgi apparatus. (arm), encoded by CHPF or CHSY1 or CSGALNACT1 or CSGALNACT2.
- 0.002451 prot_Q8IZ52 [extracellular] + pmet_HMR_7521 [Golgi apparatus] => chondroitin sulfate C (GalNAc6S-GlcA), precursor 3 [Golgi apparatus] + H+ [Golgi apparatus] + UDP [Golgi apparatus]. (No1), encoded by CHPF.
- chondroitin sulfate C (GalNAc6S-GlcA), precursor 3 + PAPS => pmet_HMR_7522 in the Golgi apparatus. (arm), encoded by CHST3 or CHST7 or CHST15.
- 1.0769 prot_Q7LGC8 [extracellular] + pmet_HMR_7522 [Golgi apparatus] => chondroitin sulfate C (GalNAc6S-GlcA) proteoglycan [Golgi apparatus] + H+ [Golgi apparatus] + PAP [Golgi apparatus]. (No1), encoded by CHST3.
- 1.0769 prot_Q9NS84 [extracellular] + pmet_HMR_7522 [Golgi apparatus] => chondroitin sulfate C (GalNAc6S-GlcA) proteoglycan [Golgi apparatus] + H+ [Golgi apparatus] + PAP [Golgi apparatus]. (No2), encoded by CHST7.
- 0.00053419 prot_Q7LFX5 [extracellular] + pmet_HMR_7522 [Golgi apparatus] => chondroitin sulfate C (GalNAc6S-GlcA) proteoglycan [Golgi apparatus] + H+ [Golgi apparatus] + PAP [Golgi apparatus]. (No3), encoded by CHST15.
- 0.002451 prot_Q86X52 [extracellular] + pmet_HMR_7521 [Golgi apparatus] => chondroitin sulfate C (GalNAc6S-GlcA), precursor 3 [Golgi apparatus] + H+ [Golgi apparatus] + UDP [Golgi apparatus]. (No2), encoded by CHSY1.
- 0.00029869 prot_Q8TDX6 [extracellular] + pmet_HMR_7521 [Golgi apparatus] => chondroitin sulfate C (GalNAc6S-GlcA), precursor 3 [Golgi apparatus] + H+ [Golgi apparatus] + UDP [Golgi apparatus]. (No3), encoded by CSGALNACT1.
- 0.00029869 prot_Q8N6G5 [extracellular] + pmet_HMR_7521 [Golgi apparatus] => chondroitin sulfate C (GalNAc6S-GlcA), precursor 3 [Golgi apparatus] + H+ [Golgi apparatus] + UDP [Golgi apparatus]. (No4), encoded by CSGALNACT2.
- 0.002451 prot_Q8IZ52 [extracellular] + pmet_HMR_7520 [Golgi apparatus] => chondroitin sulfate C (GalNAc6S-GlcA), precursor 2 [Golgi apparatus] + H+ [Golgi apparatus] + UDP [Golgi apparatus]. (No2), encoded by CHPF.
- 0.002451 prot_Q86X52 [extracellular] + pmet_HMR_7520 [Golgi apparatus] => chondroitin sulfate C (GalNAc6S-GlcA), precursor 2 [Golgi apparatus] + H+ [Golgi apparatus] + UDP [Golgi apparatus]. (No3), encoded by CHSY1.
- chondroitin sulfate C (GalNAc6S-GlcA) and D (GlcNAc6S-GlcA2S), precursor 1 [Golgi apparatus] + PAPS [Golgi apparatus] + 0.00053419 prot_Q9Y2C2 [extracellular] => chondroitin sulfate D (GlcNAc6S-GlcA2S) precursor 2 [Golgi apparatus] + H+ [Golgi apparatus] + PAP [Golgi apparatus]. (No1), encoded by UST.
- chondroitin sulfate D (GlcNAc6S-GlcA2S) precursor 2 + UDP-glucuronate => pmet_HMR_7535 in the Golgi apparatus. (arm), encoded by CHPF2 or CHPF or CHSY1.
- 5.0875e-08 prot_Q9P2E5 [extracellular] + pmet_HMR_7535 [Golgi apparatus] => chondroitin sulfate D (GlcNAc6S-GlcA2S), precursor 3 [Golgi apparatus] + H+ [Golgi apparatus] + UDP [Golgi apparatus]. (No1), encoded by CHPF2.
- chondroitin sulfate D (GlcNAc6S-GlcA2S), precursor 3 + UDP-N-acetylglucosamine => pmet_HMR_7536 in the Golgi apparatus. (arm), encoded by CHPF or CHSY1 or CSGALNACT1 or CSGALNACT2.
- 0.002451 prot_Q8IZ52 [extracellular] + pmet_HMR_7536 [Golgi apparatus] => chondroitin sulfate D (GlcNAc6S-GlcA2S), precursor 4 [Golgi apparatus] + H+ [Golgi apparatus] + UDP [Golgi apparatus]. (No1), encoded by CHPF.
- chondroitin sulfate D (GlcNAc6S-GlcA2S), precursor 4 + PAPS => pmet_HMR_7537 in the Golgi apparatus. (arm), encoded by CHST3 or CHST7 or CHST15.
- 1.0769 prot_Q7LGC8 [extracellular] + pmet_HMR_7537 [Golgi apparatus] => chondroitin sulfate D (GlcNAc6S-GlcA2S), precursor 5 [Golgi apparatus] + H+ [Golgi apparatus] + PAP [Golgi apparatus]. (No1), encoded by CHST3.
- chondroitin sulfate D (GlcNAc6S-GlcA2S), precursor 5 [Golgi apparatus] + PAPS [Golgi apparatus] + 0.00053419 prot_Q9Y2C2 [extracellular] => chondroitin sulfate D (GlcNAc6S-GlcA2S) proteoglycan [Golgi apparatus] + H+ [Golgi apparatus] + PAP [Golgi apparatus]. (No1), encoded by UST.
- 1.0769 prot_Q9NS84 [extracellular] + pmet_HMR_7537 [Golgi apparatus] => chondroitin sulfate D (GlcNAc6S-GlcA2S), precursor 5 [Golgi apparatus] + H+ [Golgi apparatus] + PAP [Golgi apparatus]. (No2), encoded by CHST7.
- 0.00053419 prot_Q7LFX5 [extracellular] + pmet_HMR_7537 [Golgi apparatus] => chondroitin sulfate D (GlcNAc6S-GlcA2S), precursor 5 [Golgi apparatus] + H+ [Golgi apparatus] + PAP [Golgi apparatus]. (No3), encoded by CHST15.
- 0.002451 prot_Q86X52 [extracellular] + pmet_HMR_7536 [Golgi apparatus] => chondroitin sulfate D (GlcNAc6S-GlcA2S), precursor 4 [Golgi apparatus] + H+ [Golgi apparatus] + UDP [Golgi apparatus]. (No2), encoded by CHSY1.
- 0.00029869 prot_Q8TDX6 [extracellular] + pmet_HMR_7536 [Golgi apparatus] => chondroitin sulfate D (GlcNAc6S-GlcA2S), precursor 4 [Golgi apparatus] + H+ [Golgi apparatus] + UDP [Golgi apparatus]. (No3), encoded by CSGALNACT1.
- 0.00029869 prot_Q8N6G5 [extracellular] + pmet_HMR_7536 [Golgi apparatus] => chondroitin sulfate D (GlcNAc6S-GlcA2S), precursor 4 [Golgi apparatus] + H+ [Golgi apparatus] + UDP [Golgi apparatus]. (No4), encoded by CSGALNACT2.
- 0.002451 prot_Q8IZ52 [extracellular] + pmet_HMR_7535 [Golgi apparatus] => chondroitin sulfate D (GlcNAc6S-GlcA2S), precursor 3 [Golgi apparatus] + H+ [Golgi apparatus] + UDP [Golgi apparatus]. (No2), encoded by CHPF.
- 0.002451 prot_Q86X52 [extracellular] + pmet_HMR_7535 [Golgi apparatus] => chondroitin sulfate D (GlcNAc6S-GlcA2S), precursor 3 [Golgi apparatus] + H+ [Golgi apparatus] + UDP [Golgi apparatus]. (No3), encoded by CHSY1.
- 1.0769 prot_Q9NS84 [extracellular] + pmet_HMR_7519 [Golgi apparatus] => chondroitin sulfate C (GalNAc6S-GlcA) and D (GlcNAc6S-GlcA2S), precursor 1 [Golgi apparatus] + 2 H+ [Golgi apparatus] + 2 PAP [Golgi apparatus]. (No2), encoded by CHST7.
- pmet_HMR_7519 [Golgi apparatus] + 0.00053419 prot_Q7LFX5 [extracellular] => chondroitin sulfate C (GalNAc6S-GlcA) and D (GlcNAc6S-GlcA2S), precursor 1 [Golgi apparatus] + 2 H+ [Golgi apparatus] + 2 PAP [Golgi apparatus]. (No3), encoded by CHST15.
- pmet_HMR_7206 [Golgi apparatus] + 8.0051e-05 prot_Q8N6G5 [extracellular] => chondroitin sulfate precursor (GalNAc-GlcA-(Gal)2-Xyl-L-Ser (protein)) [Golgi apparatus] + H+ [Golgi apparatus] + UDP [Golgi apparatus]. (No2), encoded by CSGALNACT2.
- 3-beta-D-glucuronosyl-3-beta-D-galactosyl-4-beta-D-galactosyl-O-beta-D-xylosylprotein + UDP-N-acetylglucosamine => pmet_HMR_7207 in the Golgi apparatus. (arm), encoded by EXTL3 or EXTL2.
- pmet_HMR_7207 [Golgi apparatus] + 0.00029869 prot_O43909 [extracellular] => H+ [Golgi apparatus] + heparan sulfate, precursor 1 [Golgi apparatus] + UDP [Golgi apparatus]. (No1), encoded by EXTL3.
- heparan sulfate, precursor 1 [Golgi apparatus] + UDP-glucuronate [Golgi apparatus] + 5.0875e-08 prot_Q16394 [extracellular] + 5.0875e-08 prot_Q93063 [extracellular] => H+ [Golgi apparatus] + heparan sulfate, precursor 2 [Golgi apparatus] + UDP [Golgi apparatus]. (No1), encoded by EXT2 and EXT1.
- heparan sulfate, precursor 2 + UDP-N-acetylglucosamine => pmet_HMR_7209 in the Golgi apparatus. (arm), encoded by (EXT2 and EXT1) or EXTL3.
- 0.00029869 prot_Q16394 [extracellular] + 0.00029869 prot_Q93063 [extracellular] + pmet_HMR_7209 [Golgi apparatus] => H+ [Golgi apparatus] + heparan sulfate, precursor 3 [Golgi apparatus] + UDP [Golgi apparatus]. (No1), encoded by EXT2 and EXT1.
- heparan sulfate, precursor 3 [Golgi apparatus] + UDP-glucuronate [Golgi apparatus] + 5.0875e-08 prot_Q16394 [extracellular] + 5.0875e-08 prot_Q93063 [extracellular] => H+ [Golgi apparatus] + heparan sulfate, precursor 4 [Golgi apparatus] + UDP [Golgi apparatus]. (No1), encoded by EXT2 and EXT1.
- heparan sulfate, precursor 4 + UDP-N-acetylglucosamine => pmet_HMR_7211 in the Golgi apparatus. (arm), encoded by (EXT2 and EXT1) or EXTL3.
- 0.00029869 prot_Q16394 [extracellular] + 0.00029869 prot_Q93063 [extracellular] + pmet_HMR_7211 [Golgi apparatus] => H+ [Golgi apparatus] + heparan sulfate, precursor 5 [Golgi apparatus] + UDP [Golgi apparatus]. (No1), encoded by EXT2 and EXT1.
- heparan sulfate, precursor 5 [Golgi apparatus] + UDP-glucuronate [Golgi apparatus] + 5.0875e-08 prot_Q16394 [extracellular] + 5.0875e-08 prot_Q93063 [extracellular] => H+ [Golgi apparatus] + heparan sulfate, precursor 6 [Golgi apparatus] + UDP [Golgi apparatus]. (No1), encoded by EXT2 and EXT1.
- heparan sulfate, precursor 6 + UDP-N-acetylglucosamine => pmet_HMR_7213 in the Golgi apparatus. (arm), encoded by (EXT2 and EXT1) or EXTL3.
- 0.00029869 prot_Q16394 [extracellular] + 0.00029869 prot_Q93063 [extracellular] + pmet_HMR_7213 [Golgi apparatus] => H+ [Golgi apparatus] + heparan sulfate, precursor 7 [Golgi apparatus] + UDP [Golgi apparatus]. (No1), encoded by EXT2 and EXT1.
- heparan sulfate, precursor 7 [Golgi apparatus] + UDP-glucuronate [Golgi apparatus] + 5.0875e-08 prot_Q16394 [extracellular] + 5.0875e-08 prot_Q93063 [extracellular] => H+ [Golgi apparatus] + heparan sulfate, precursor 8 [Golgi apparatus] + UDP [Golgi apparatus]. (No1), encoded by EXT2 and EXT1.
- heparan sulfate, precursor 8 + UDP-N-acetylglucosamine => pmet_HMR_7215 in the Golgi apparatus. (arm), encoded by (EXT2 and EXT1) or EXTL3.
- 0.00029869 prot_Q16394 [extracellular] + 0.00029869 prot_Q93063 [extracellular] + pmet_HMR_7215 [Golgi apparatus] => H+ [Golgi apparatus] + heparan sulfate, precursor 9 [Golgi apparatus] + UDP [Golgi apparatus]. (No1), encoded by EXT2 and EXT1.
- 4 H2O + heparan sulfate, precursor 9 + 4 PAPS => pmet_HMR_7216 in the Golgi apparatus. (arm), encoded by NDST1 or NDST2.
- 8.8113e-05 prot_P52848 [extracellular] + pmet_HMR_7216 [Golgi apparatus] => 4 acetate [Golgi apparatus] + 4 H+ [Golgi apparatus] + heparan sulfate, precursor 10 [Golgi apparatus] + 4 PAP [Golgi apparatus]. (No1), encoded by NDST1.
- heparan sulfate, precursor 10 [Golgi apparatus] + 4.4803e-07 prot_O94923 [extracellular] => heparan sulfate, precursor 11 [Golgi apparatus]. (No1), encoded by GLCE.
- heparan sulfate, precursor 11 [Golgi apparatus] + 2 PAPS [Golgi apparatus] + 0.00053419 prot_Q7LGA3 [extracellular] => 2 H+ [Golgi apparatus] + heparan sulfate, precursor 12 [Golgi apparatus] + 2 PAP [Golgi apparatus]. (No1), encoded by HS2ST1.
- heparan sulfate, precursor 12 [Golgi apparatus] + 3 PAPS [Golgi apparatus] + 0.00053419 prot_O60243 [extracellular] => 3 H+ [Golgi apparatus] + heparan sulfate, precursor 13 [Golgi apparatus] + 3 PAP [Golgi apparatus]. (No1), encoded by HS6ST1.
- heparan sulfate, precursor 13 [Golgi apparatus] + PAPS [Golgi apparatus] + 0.00053419 prot_O14792 [extracellular] => H+ [Golgi apparatus] + heparan sulfate, precursor 14 [Golgi apparatus] + PAP [Golgi apparatus]. (No1), encoded by HS3ST1.
- heparan sulfate, precursor 14 [Golgi apparatus] + PAPS [Golgi apparatus] + 0.00053419 prot_Q9Y278 [extracellular] => H+ [Golgi apparatus] + heparan sulfate, precursor 15 [Golgi apparatus] + PAP [Golgi apparatus]. (No1), encoded by HS3ST2.
- heparan sulfate, precursor 15 + PAPS => pmet_HMR_7222 in the Golgi apparatus. (arm), encoded by HS3ST1 or HS3ST3B1.
- 0.00053419 prot_O14792 [extracellular] + pmet_HMR_7222 [Golgi apparatus] => H+ [Golgi apparatus] + heparan sulfate proteoglycan [Golgi apparatus] + PAP [Golgi apparatus]. (No1), encoded by HS3ST1.
- heparan sulfate proteoglycan => 3-beta-D-glucuronosyl-3-beta-D-galactosyl-4-beta-D-galactosyl-O-beta-D-xylosylprotein + heparan sulfate in the Golgi apparatus. HMR_10022, no gene assigned.
- pmet_HMR_7222 [Golgi apparatus] + 0.00053419 prot_Q9Y662 [extracellular] => H+ [Golgi apparatus] + heparan sulfate proteoglycan [Golgi apparatus] + PAP [Golgi apparatus]. (No2), encoded by HS3ST3B1.
- 8.8113e-05 prot_P52849 [extracellular] + pmet_HMR_7216 [Golgi apparatus] => 4 acetate [Golgi apparatus] + 4 H+ [Golgi apparatus] + heparan sulfate, precursor 10 [Golgi apparatus] + 4 PAP [Golgi apparatus]. (No2), encoded by NDST2.
- 0.00029869 prot_O43909 [extracellular] + pmet_HMR_7215 [Golgi apparatus] => H+ [Golgi apparatus] + heparan sulfate, precursor 9 [Golgi apparatus] + UDP [Golgi apparatus]. (No2), encoded by EXTL3.
- 0.00029869 prot_O43909 [extracellular] + pmet_HMR_7213 [Golgi apparatus] => H+ [Golgi apparatus] + heparan sulfate, precursor 7 [Golgi apparatus] + UDP [Golgi apparatus]. (No2), encoded by EXTL3.
- 0.00029869 prot_O43909 [extracellular] + pmet_HMR_7211 [Golgi apparatus] => H+ [Golgi apparatus] + heparan sulfate, precursor 5 [Golgi apparatus] + UDP [Golgi apparatus]. (No2), encoded by EXTL3.
- 0.00029869 prot_O43909 [extracellular] + pmet_HMR_7209 [Golgi apparatus] => H+ [Golgi apparatus] + heparan sulfate, precursor 3 [Golgi apparatus] + UDP [Golgi apparatus]. (No2), encoded by EXTL3.
- pmet_HMR_7207 [Golgi apparatus] + 0.00029869 prot_Q9UBQ6 [extracellular] => H+ [Golgi apparatus] + heparan sulfate, precursor 1 [Golgi apparatus] + UDP [Golgi apparatus]. (No2), encoded by EXTL2.